Path2Models BMID000000141969: Benzoxazinoid biosynthesis
Organism: Neisseria meningitidis serogroup C (strain 053442)
1 reaction and 3 genes.
The model assigns no subsystems; reactions are grouped by the KEGG pathway of their KEGG reaction, so a group may be only a fragment of its pathway. Arrows are two-way because the pipeline did not curate directions.

- indole + D-glyceraldehyde 3-phosphate ⇌ (1S,2R)-1-C-(indol-3-yl)glycerol 3-phosphate(2-) in the intracellular. (1S,2R)-1-C-(indol-3-yl)glycerol 3-phosphate D-glyceraldehyde-3-phosphate-lyase (EC 4.1.2.8, 4.2.1.20), encoded by NMCC_0634 or MetaCyc_GJ7Z_632_MONOMER or MetaCyc_GJ7Z_656_MONOMER.

Genes: NMCC_0634, MetaCyc_GJ7Z_632_MONOMER, MetaCyc_GJ7Z_656_MONOMER